# 2-Oxocarboxylic acid metabolism - Klebsiella pneumoniae 30660/NJST258_1
KEGG pathway kpa01210
Organism: Klebsiella pneumoniae 30660/NJST258_1 (Prokaryotes > Bacteria > Enterobacteria > Klebsiella)
Genes are placed on KEGG's reference pathway by orthology. The organism may not use every step.
Class: Pathway map

2-Oxocarboxylic acids, also called 2-oxo acids and alpha-keto acids, are the most elementary set of metabolites that includes pyruvate (2-oxopropanoate), 2-oxobutanoate, oxaloacetate (2-oxosuccinate) and 2-oxoglutarate. This diagram illustrates the architecture of chain extension and modification reaction modules for 2-oxocarboxylic acids. The chain extension module RM001 is a tricarboxylic pathway where acetyl-CoA derived carbon is used to extend the chain length by one. The chain modification modules RM002 (including RM032) and RM033, together with a reductive amination step (RC00006 or RC00036), generate basic and branched-chain amino acids, respectively. The modification module RM030 is used in the biosynthesis of glucosinolates, a class of plant secondary metabolites, for conversion to oxime followed by addition of thio-glucose moiety. Furthermore, the chain extension from 2-oxoadipate to 2-oxosuberate is followed by coenzyme B biosynthesis in methonogenic archaea.

Valine/isoleucine biosynthesis, pyruvate => valine / 2-oxobutanoate => isoleucine (module M00019, complete in this genome)
Step 1: Pyruvate => (S)-2-Acetolactate. (S)-2-Acetolactate + CO2 <=> 2 Pyruvate (R00226, EC 2.2.1.6). Catalysed by acetolactate synthase I/II/III large subunit: KPNJ1_00034, KPNJ1_00875, KPNJ1_01159, KPNJ1_02409, KPNJ1_04653, KPNJ1_05327; acetolactate synthase I/III small subunit: KPNJ1_00035, KPNJ1_04652; acetolactate synthase II small subunit: KPNJ1_05326.
Step 2: (S)-2-Acetolactate <=> 3-Hydroxy-3-methyl-2-oxobutanoic acid (R05071, EC 1.1.1.86). Catalysed by ketol-acid reductoisomerase: KPNJ1_05321.
Step 3: 3-Hydroxy-3-methyl-2-oxobutanoic acid => (R)-2,3-Dihydroxy-3-methylbutanoate. (R)-2,3-Dihydroxy-3-methylbutanoate + NADP+ <=> 3-Hydroxy-3-methyl-2-oxobutanoic acid + NADPH + H+ (R04440, EC 1.1.1.86). Catalysed by ketol-acid reductoisomerase: KPNJ1_05321.
Alternative to steps 2-3: (S)-2-Acetolactate => (R)-2,3-Dihydroxy-3-methylbutanoate. (R)-2,3-Dihydroxy-3-methylbutanoate + NADP+ <=> (S)-2-Acetolactate + NADPH + H+ (R04439, EC 1.1.1.86). Catalysed by ketol-acid reductoisomerase: KPNJ1_05321.
Step 4: (R)-2,3-Dihydroxy-3-methylbutanoate => 3-Methyl-2-oxobutanoic acid. (R)-2,3-Dihydroxy-3-methylbutanoate <=> 3-Methyl-2-oxobutanoic acid + H2O (R04441, EC 4.2.1.9). Catalysed by dihydroxy-acid dehydratase: KPNJ1_05324.
Step 5: 3-Methyl-2-oxobutanoic acid <=> L-Valine. L-Valine + 2-Oxoglutarate <=> 3-Methyl-2-oxobutanoic acid + L-Glutamate (R01214, EC 2.6.1.42). Catalysed by branched-chain amino acid aminotransferase: KPNJ1_05325.
Step 6: New starting compound: 2-Oxobutanoate => (S)-2-Aceto-2-hydroxybutanoate. Pyruvate + 2-Oxobutanoate <=> (S)-2-Aceto-2-hydroxybutanoate + CO2 (R08648, EC 2.2.1.6). Catalysed by acetolactate synthase I/II/III large subunit: KPNJ1_00034, KPNJ1_00875, KPNJ1_01159, KPNJ1_02409, KPNJ1_04653, KPNJ1_05327; acetolactate synthase I/III small subunit: KPNJ1_00035, KPNJ1_04652; acetolactate synthase II small subunit: KPNJ1_05326.
Step 7: (S)-2-Aceto-2-hydroxybutanoate <=> (R)-3-Hydroxy-3-methyl-2-oxopentanoate (R05069, EC 1.1.1.86). Catalysed by ketol-acid reductoisomerase: KPNJ1_05321.
Step 8: (R)-3-Hydroxy-3-methyl-2-oxopentanoate => (R)-2,3-Dihydroxy-3-methylpentanoate. (R)-2,3-Dihydroxy-3-methylpentanoate + NADP+ <=> (R)-3-Hydroxy-3-methyl-2-oxopentanoate + NADPH + H+ (R05068, EC 1.1.1.86). Catalysed by ketol-acid reductoisomerase: KPNJ1_05321.
Step 9: (R)-2,3-Dihydroxy-3-methylpentanoate => (S)-3-Methyl-2-oxopentanoic acid. (R)-2,3-Dihydroxy-3-methylpentanoate <=> (S)-3-Methyl-2-oxopentanoic acid + H2O (R05070, EC 4.2.1.9). Catalysed by dihydroxy-acid dehydratase: KPNJ1_05324.
Step 10: (S)-3-Methyl-2-oxopentanoic acid <=> L-Isoleucine. L-Isoleucine + 2-Oxoglutarate <=> (S)-3-Methyl-2-oxopentanoic acid + L-Glutamate (R02199, EC 2.6.1.42). Catalysed by branched-chain amino acid aminotransferase: KPNJ1_05325.

Citrate cycle, first carbon oxidation, oxaloacetate => 2-oxoglutarate (module M00010, complete in this genome)
Step 1: Oxaloacetate + Acetyl-CoA => Citrate. Citrate + CoA <=> Acetyl-CoA + H2O + Oxaloacetate (R00351, EC 2.3.3.1). Catalysed by citrate synthase: KPNJ1_03853, KPNJ1_04125.
Step 2: Citrate => Isocitrate. Citrate <=> cis-Aconitate + H2O (R01325, EC 4.2.1.3). Catalysed by aconitate hydratase: KPNJ1_03228; aconitate hydratase 2 / 2-methylisocitrate dehydratase: KPNJ1_04605. Then: Isocitrate <=> cis-Aconitate + H2O (R01900, EC 4.2.1.3). Catalysed by aconitate hydratase: KPNJ1_03228; aconitate hydratase 2 / 2-methylisocitrate dehydratase: KPNJ1_04605. Alternatively: Citrate <=> Isocitrate (R01324, EC 4.2.1.3). Catalysed by aconitate hydratase: KPNJ1_03228; aconitate hydratase 2 / 2-methylisocitrate dehydratase: KPNJ1_04605.
Step 3: Isocitrate => 2-Oxoglutarate. Isocitrate + NADP+ <=> Oxalosuccinate + NADPH + H+ (R01899, EC 1.1.1.42). Catalysed by isocitrate dehydrogenase: KPNJ1_03388. Then: Oxalosuccinate <=> 2-Oxoglutarate + CO2 (R00268, EC 1.1.1.42). Catalysed by isocitrate dehydrogenase: KPNJ1_03388. Alternatively: Isocitrate + NADP+ <=> 2-Oxoglutarate + CO2 + NADPH + H+ (R00267, EC 1.1.1.42). Catalysed by isocitrate dehydrogenase: KPNJ1_03388.

Ornithine biosynthesis, glutamate => ornithine (module M00028, complete in this genome)
Step 1: L-Glutamate => N-Acetyl-L-glutamate. Acetyl-CoA + L-Glutamate <=> CoA + N-Acetyl-L-glutamate (R00259, EC 2.3.1.1). Catalysed by amino-acid N-acetyltransferase: KPNJ1_01018.
Step 2: N-Acetyl-L-glutamate => N-Acetyl-L-glutamate 5-phosphate. ATP + N-Acetyl-L-glutamate <=> ADP + N-Acetyl-L-glutamate 5-phosphate (R02649, EC 2.7.2.8). Catalysed by acetylglutamate kinase: KPNJ1_05348.
Step 3: N-Acetyl-L-glutamate 5-phosphate => N-Acetyl-L-glutamate 5-semialdehyde. N-Acetyl-L-glutamate 5-semialdehyde + Orthophosphate + NADP+ <=> N-Acetyl-L-glutamate 5-phosphate + NADPH + H+ (R03443, EC 1.2.1.38). Catalysed by N-acetyl-gamma-glutamyl-phosphate reductase: KPNJ1_05349.
Step 4: N-Acetyl-L-glutamate 5-semialdehyde => N-Acetylornithine. N-Acetylornithine + 2-Oxoglutarate <=> N-Acetyl-L-glutamate 5-semialdehyde + L-Glutamate (R02283, EC 2.6.1.11). Catalysed by acetylornithine/N-succinyldiaminopimelate aminotransferase: KPNJ1_00392.
Step 5: N-Acetylornithine => L-Ornithine. N-Acetylornithine + H2O <=> Acetate + L-Ornithine (R00669, EC 3.5.1.16). Catalysed by acetylornithine deacetylase: KPNJ1_05350.

Leucine biosynthesis, 2-oxoisovalerate => 2-oxoisocaproate (module M00432, complete in this genome)
Step 1: 3-Methyl-2-oxobutanoic acid + Acetyl-CoA => alpha-Isopropylmalate. alpha-Isopropylmalate + CoA <=> Acetyl-CoA + 3-Methyl-2-oxobutanoic acid + H2O (R01213, EC 2.3.3.13). Catalysed by 2-isopropylmalate synthase: KPNJ1_01226, KPNJ1_04657.
Step 2: alpha-Isopropylmalate => (2R,3S)-3-Isopropylmalate. alpha-Isopropylmalate <=> 2-Isopropylmaleate + H2O (R03968, EC 4.2.1.33). Catalysed by 3-isopropylmalate/(R)-2-methylmalate dehydratase large subunit: KPNJ1_04659; 3-isopropylmalate/(R)-2-methylmalate dehydratase small subunit: KPNJ1_04660. Then: (2R,3S)-3-Isopropylmalate <=> 2-Isopropylmaleate + H2O (R04001, EC 4.2.1.33). Catalysed by 3-isopropylmalate/(R)-2-methylmalate dehydratase large subunit: KPNJ1_04659; 3-isopropylmalate/(R)-2-methylmalate dehydratase small subunit: KPNJ1_04660.
Step 3: (2R,3S)-3-Isopropylmalate => 4-Methyl-2-oxopentanoate. (2R,3S)-3-Isopropylmalate + NAD+ <=> (2S)-2-Isopropyl-3-oxosuccinate + NADH + H+ (R04426, EC 1.1.1.85). Catalysed by 3-isopropylmalate dehydrogenase: KPNJ1_04658. Then: 4-Methyl-2-oxopentanoate + CO2 <=> (2S)-2-Isopropyl-3-oxosuccinate (R01652). Non-enzymatic.

Pyruvate oxidation, pyruvate => acetyl-CoA (module M00307, complete in this genome)
Step 1: Pyruvate + Thiamin diphosphate => 2-(alpha-Hydroxyethyl)thiamine diphosphate. Pyruvate + Thiamin diphosphate <=> 2-(alpha-Hydroxyethyl)thiamine diphosphate + CO2 (R00014, EC 1.2.4.1, 2.2.1.6). Catalysed by pyruvate dehydrogenase E1 component: KPNJ1_04613; acetolactate synthase I/II/III large subunit: KPNJ1_00034, KPNJ1_00875, KPNJ1_01159, KPNJ1_02409, KPNJ1_04653, KPNJ1_05327; acetolactate synthase I/III small subunit: KPNJ1_00035, KPNJ1_04652; acetolactate synthase II small subunit: KPNJ1_05326.
Step 2: 2-(alpha-Hydroxyethyl)thiamine diphosphate + Enzyme N6-(lipoyl)lysine <=> [Dihydrolipoyllysine-residue acetyltransferase] S-acetyldihydrolipoyllysine + Thiamin diphosphate (R03270, EC 1.2.4.1). Catalysed by pyruvate dehydrogenase E1 component: KPNJ1_04613.
Step 3: [Dihydrolipoyllysine-residue acetyltransferase] S-acetyldihydrolipoyllysine => Acetyl-CoA + Enzyme N6-(dihydrolipoyl)lysine. Acetyl-CoA + Enzyme N6-(dihydrolipoyl)lysine <=> CoA + [Dihydrolipoyllysine-residue acetyltransferase] S-acetyldihydrolipoyllysine (R02569, EC 2.3.1.12). Catalysed by pyruvate dehydrogenase E2 component (dihydrolipoyllysine-residue acetyltransferase): KPNJ1_04451, KPNJ1_04612.
Alternative to steps 1-3: Pyruvate => Acetyl-CoA. Pyruvate + CoA + NAD+ <=> Acetyl-CoA + CO2 + NADH + H+ (R00209, EC 1.2.1.104). Catalysed by pyruvate dehydrogenase E1 component: KPNJ1_04613; dihydrolipoyl dehydrogenase: KPNJ1_04452, KPNJ1_04611; pyruvate dehydrogenase E2 component (dihydrolipoyllysine-residue acetyltransferase): KPNJ1_04451, KPNJ1_04612. Alternatively: 2 Reduced ferredoxin + Acetyl-CoA + CO2 + 2 H+ <=> 2 Oxidized ferredoxin + Pyruvate + CoA (R01196, EC 1.2.7.1). Catalysed by pyruvate-ferredoxin/flavodoxin oxidoreductase: KPNJ1_03045. Alternatively: Pyruvate + CoA + Oxidized flavodoxin <=> Acetyl-CoA + CO2 + Reduced flavodoxin (R10866, EC 1.2.8.1). Catalysed by pyruvate-ferredoxin/flavodoxin oxidoreductase: KPNJ1_03045.
Step 4: Enzyme N6-(dihydrolipoyl)lysine => Enzyme N6-(lipoyl)lysine. Enzyme N6-(dihydrolipoyl)lysine + NAD+ <=> Enzyme N6-(lipoyl)lysine + NADH + H+ (R07618, EC 1.8.1.4). Catalysed by dihydrolipoyl dehydrogenase: KPNJ1_04452, KPNJ1_04611.

Ectoine biosynthesis, aspartate => ectoine (module M00033, partly present)
Step 1: L-Aspartate => 4-Phospho-L-aspartate. ATP + L-Aspartate <=> ADP + 4-Phospho-L-aspartate (R00480, EC 2.7.2.4). Catalysed by aspartate kinase: KPNJ1_05181.
Step 2: 4-Phospho-L-aspartate => L-Aspartate 4-semialdehyde. L-Aspartate 4-semialdehyde + Orthophosphate + NADP+ <=> 4-Phospho-L-aspartate + NADPH + H+ (R02291, EC 1.2.1.11). Catalysed by aspartate-semialdehyde dehydrogenase: KPNJ1_00331, KPNJ1_02719.
Step 3: L-Aspartate 4-semialdehyde => L-2,4-Diaminobutanoate. L-Glutamate + L-Aspartate 4-semialdehyde <=> 2-Oxoglutarate + L-2,4-Diaminobutanoate (R06977, EC 2.6.1.76). Catalysed by diaminobutyrate-2-oxoglutarate transaminase: KPNJ1_02682.
Step 4: L-2,4-Diaminobutanoate => N(gamma)-Acetyldiaminobutyrate. Reaction R06978. No gene is listed for this step.
Step 5: N(gamma)-Acetyldiaminobutyrate => Ectoine. Reaction R06979. No gene is listed for this step.

Isoleucine biosynthesis, pyruvate => 2-oxobutanoate (module M00535, partly present)
Step 1: Pyruvate => (R)-2-Methylmalate. Reaction R07399. No gene is listed for this step.
Step 2: (R)-2-Methylmalate => 2-Methylmaleate. (R)-2-Methylmalate <=> 2-Methylmaleate + H2O (R03896, EC 4.2.1.35). Catalysed by 3-isopropylmalate/(R)-2-methylmalate dehydratase large subunit: KPNJ1_04659; 3-isopropylmalate/(R)-2-methylmalate dehydratase small subunit: KPNJ1_04660.
Step 3: 2-Methylmaleate => D-erythro-3-Methylmalate. 2-Methylmaleate + H2O <=> D-erythro-3-Methylmalate (R03898, EC 4.2.1.35). Catalysed by 3-isopropylmalate/(R)-2-methylmalate dehydratase large subunit: KPNJ1_04659; 3-isopropylmalate/(R)-2-methylmalate dehydratase small subunit: KPNJ1_04660.
Step 4: D-erythro-3-Methylmalate => 2-Oxobutanoate. 2-Oxobutanoate + CO2 + NADH + H+ <=> D-erythro-3-Methylmalate + NAD+ (R00994, EC 1.1.1.85). Catalysed by 3-isopropylmalate dehydrogenase: KPNJ1_04658.

Further reactions
2-Oxoglutarate <=> L-Glutamate. L-Alanine + 2-Oxoglutarate <=> Pyruvate + L-Glutamate (R00258, EC 2.6.1.2). Catalysed by alanine-synthesizing transaminase: KPNJ1_01661.
Links 2-Oxoglutarate + L-Phenylalanine and L-Glutamate + Phenylpyruvate. L-Phenylalanine + 2-Oxoglutarate <=> Phenylpyruvate + L-Glutamate (R00694, EC 2.6.1.1). Catalysed by aspartate aminotransferase: KPNJ1_03568.
Links 2-Oxoglutarate + L-Tyrosine and L-Glutamate + 3-(4-Hydroxyphenyl)pyruvate. L-Tyrosine + 2-Oxoglutarate <=> 3-(4-Hydroxyphenyl)pyruvate + L-Glutamate (R00734, EC 2.6.1.1). Catalysed by aspartate aminotransferase: KPNJ1_03568.
2-Oxoglutarate => Succinyl-CoA. 2-Oxoglutarate + CoA + NAD+ <=> Succinyl-CoA + CO2 + NADH + H+ (R08549, EC 1.2.1.105). Catalysed by 2-oxoglutarate dehydrogenase E1 component: KPNJ1_03848; dihydrolipoyl dehydrogenase: KPNJ1_04452, KPNJ1_04611; 2-oxoglutarate dehydrogenase E2 component (dihydrolipoamide succinyltransferase): KPNJ1_03847.
2-Oxoadipate => Glutaryl-CoA. 2-Oxoadipate + CoA + NAD+ <=> Glutaryl-CoA + CO2 + NADH + H+ (R01933, EC 1.2.1.-). Catalysed by dihydrolipoyl dehydrogenase: KPNJ1_04452, KPNJ1_04611; 2-oxoglutarate dehydrogenase E2 component (dihydrolipoamide succinyltransferase): KPNJ1_03847.
2-Oxoadipate <=> L-2-Aminoadipate. L-2-Aminoadipate + 2-Oxoglutarate <=> 2-Oxoadipate + L-Glutamate (R01939, EC 2.6.1.39). Catalysed by 2-aminoadipate transaminase: KPNJ1_00754.
(S)-2-Acetolactate => (R)-Acetoin. (S)-2-Acetolactate <=> (R)-Acetoin + CO2 (R02948, EC 4.1.1.5). Catalysed by acetolactate decarboxylase: KPNJ1_02410.
3-Methyl-2-oxobutanoic acid => 2-Methylpropanoyl-CoA. 3-Methyl-2-oxobutanoic acid + CoA + NAD+ <=> 2-Methylpropanoyl-CoA + CO2 + NADH + H+ (R01210, EC 1.2.1.25). Catalysed by dihydrolipoyl dehydrogenase: KPNJ1_04452, KPNJ1_04611.
2-Oxobutanoate <=> (S)-2-Aminobutanoate. (S)-2-Aminobutanoate + 2-Oxoglutarate <=> 2-Oxobutanoate + L-Glutamate (R10991, EC 2.6.1.42). Catalysed by branched-chain amino acid aminotransferase: KPNJ1_05325.
(S)-3-Methyl-2-oxopentanoic acid => (S)-2-Methylbutanoyl-CoA. (S)-3-Methyl-2-oxopentanoic acid + CoA + NAD+ <=> (S)-2-Methylbutanoyl-CoA + CO2 + NADH + H+ (R03171, EC 1.2.1.25). Catalysed by dihydrolipoyl dehydrogenase: KPNJ1_04452, KPNJ1_04611.
Oxaloacetate <=> L-Aspartate. L-Aspartate + 2-Oxoglutarate <=> Oxaloacetate + L-Glutamate (R00355, EC 2.6.1.1). Catalysed by aspartate aminotransferase: KPNJ1_03568.
alpha-Isopropylmalate => (2R,3S)-3-Isopropylmalate. (2R,3S)-3-Isopropylmalate <=> alpha-Isopropylmalate (R10170, EC 4.2.1.33). Catalysed by 3-isopropylmalate/(R)-2-methylmalate dehydratase large subunit: KPNJ1_04659; 3-isopropylmalate/(R)-2-methylmalate dehydratase small subunit: KPNJ1_04660.
(2R,3S)-3-Isopropylmalate => 4-Methyl-2-oxopentanoate. (2R,3S)-3-Isopropylmalate + NAD+ <=> 4-Methyl-2-oxopentanoate + CO2 + NADH + H+ (R10052, EC 1.1.1.85). Catalysed by 3-isopropylmalate dehydrogenase: KPNJ1_04658.
4-Methyl-2-oxopentanoate <=> L-Leucine. L-Leucine + 2-Oxoglutarate <=> 4-Methyl-2-oxopentanoate + L-Glutamate (R01090, EC 2.6.1.42). Catalysed by branched-chain amino acid aminotransferase: KPNJ1_05325.
4-Methyl-2-oxopentanoate => 3-Methylbutanoyl-CoA. 4-Methyl-2-oxopentanoate + CoA + NAD+ <=> 3-Methylbutanoyl-CoA + CO2 + NADH + H+ (R01651, EC 1.2.1.25). Catalysed by dihydrolipoyl dehydrogenase: KPNJ1_04452, KPNJ1_04611.
L-Alanine <=> Pyruvate. L-Alanine + Glyoxylate <=> Pyruvate + Glycine (R00369, EC 2.6.1.-). Catalysed by 2-aminoadipate transaminase: KPNJ1_00754.
2-(2'-Methylthio)ethylmalic acid <=> 3-(2'-Methylthio)ethylmalic acid (R08620, EC 4.2.1.170). Catalysed by 3-isopropylmalate/(R)-2-methylmalate dehydratase large subunit: KPNJ1_04659.
Links 2-Oxo-5-methylthiopentanoic acid and Homomethionine. 2-Oxo-5-methylthiopentanoic acid + L-Amino acid <=> Homomethionine + 2-Oxo acid (R08622, EC 2.6.1.-). Catalysed by branched-chain amino acid aminotransferase: KPNJ1_05325.
2-(3'-Methylthio)propylmalic acid <=> 3-(3'-Methylthio)propylmalic acid (R08624, EC 4.2.1.170). Catalysed by 3-isopropylmalate/(R)-2-methylmalate dehydratase large subunit: KPNJ1_04659.
Links 2-Oxo-6-methylthiohexanoic acid and Dihomomethionine. 2-Oxo-6-methylthiohexanoic acid + L-Amino acid <=> Dihomomethionine + 2-Oxo acid (R08626, EC 2.6.1.-). Catalysed by branched-chain amino acid aminotransferase: KPNJ1_05325.
2-(4'-Methylthio)butylmalic acid <=> 3-(4'-Methylthio)butylmalic acid (R08628, EC 4.2.1.170). Catalysed by 3-isopropylmalate/(R)-2-methylmalate dehydratase large subunit: KPNJ1_04659.
2-(5'-Methylthio)pentylmalic acid <=> 3-(5'-Methylthio)pentylmalic acid (R08634, EC 4.2.1.170). Catalysed by 3-isopropylmalate/(R)-2-methylmalate dehydratase large subunit: KPNJ1_04659.
2-(6'-Methylthio)hexylmalic acid <=> 3-(6'-Methylthio)hexylmalic acid (R08641, EC 4.2.1.170). Catalysed by 3-isopropylmalate/(R)-2-methylmalate dehydratase large subunit: KPNJ1_04659.
2-(7'-Methylthio)heptylmalic acid <=> 3-(7'-Methylthio)heptylmalic acid (R08645, EC 4.2.1.170). Catalysed by 3-isopropylmalate/(R)-2-methylmalate dehydratase large subunit: KPNJ1_04659.

Modules complete in this genome
Valine/isoleucine biosynthesis, pyruvate => valine / 2-oxobutanoate => isoleucine (M00019)
Ornithine biosynthesis, glutamate => ornithine (M00028)
Citrate cycle, first carbon oxidation, oxaloacetate => 2-oxoglutarate (M00010)
Citrate cycle, second carbon oxidation, 2-oxoglutarate => oxaloacetate (M00011)
Leucine biosynthesis, 2-oxoisovalerate => 2-oxoisocaproate (M00432)
Pyruvate oxidation, pyruvate => acetyl-CoA (M00307)

Related pathways
Citrate cycle (TCA cycle); Arginine biosynthesis; Alanine, aspartate and glutamate metabolism; Glycine, serine and threonine metabolism; Cysteine and methionine metabolism; Valine, leucine and isoleucine biosynthesis; Lysine biosynthesis; Lysine degradation; Pyruvate metabolism; Propanoate metabolism; Methane metabolism
